A KEGG organism pathway
Organism: Acidovorax carolinensis P3 (Prokaryotes > Bacteria > Betaproteobacteria > Acidovorax)
Projected from a reference pathway through KEGG orthologs, so not all of it need apply to this organism.

Reactions
4-Maleylacetoacetate <=> 4-Fumarylacetoacetate (R03181, EC 5.2.1.2). Catalysed by maleylacetoacetate isomerase: CBP35_09650.
4-Fumarylacetoacetate => Fumarate + Acetoacetate. Acetoacetate + Fumarate <=> 4-Fumarylacetoacetate + H2O (R01364, EC 3.7.1.2). Catalysed by fumarylacetoacetase: CBP35_06480, CBP35_14340, CBP35_20315; fumarylacetoacetate (FAA) hydrolase: CBP35_16660.
3-Vinylcatechol => 2-Hydroxy-6-oxoocta-2,4,7-trienoate. 3-Vinylcatechol + Oxygen <=> 2-Hydroxy-6-oxoocta-2,4,7-trienoate (R05404, EC 1.13.11.2). Catalysed by catechol 2,3-dioxygenase: CBP35_17780.
2-Hydroxy-6-oxoocta-2,4,7-trienoate => Acrylic acid + 2-Hydroxy-2,4-pentadienoate. 2-Hydroxy-6-oxoocta-2,4,7-trienoate + H2O <=> 2-Hydroxy-2,4-pentadienoate + Acrylic acid (R05362, EC 3.7.1.9). Catalysed by 2-hydroxymuconate-semialdehyde hydrolase: CBP35_13025, CBP35_17755.

This pathway is Styrene degradation - Acidovorax carolinensis P3.
KEGG pathway acis00643
Class: Metabolism > Xenobiotics biodegradation and metabolism
